One subsystem of Saccharomyces_cerevisiae_(baker's_yeast)_SEED_model (yw595/SEED), a genome-scale metabolic model of Saccharomyces cerevisiae: 8 reactions and 16 genes.
The model file names no subsystems; reactions are grouped by the subsystem or pathway that their identifiers have in BiGG, VMH, KEGG or MetaCyc, so a group may be only a fragment of its pathway.

- L-Inositol + CDP-diacylglycerol <=> CMP + 1-Phosphatidyl-myo-inositol in the cytosol. CDPdiacylglycerol:myo-inositol 3-phosphatidyltransferase (EC 2.7.8.11), encoded by PIS1 [YPR113W].
- 1-Phosphatidyl-1D-myo-inositol 3-phosphate <=> Phosphate + 1-Phosphatidyl-myo-inositol in the cytosol. Inositol-1,4,5-trisphosphate 5-phosphatase (EC 3.1.3.64), encoded by (INP52 [YNL106C]) or (INP53 [YOR109W]) or (SAC1 [YKL212W]) or (YMR1 [YJR110W]).
- ATP + 1-Phosphatidyl-myo-inositol <=> ADP + Phosphatidylinositol 4-phosphate in the cytosol. ATP:1-Phosphatidyl-1D-myo-inositol 4-phosphotransferase (EC 2.7.1.67), encoded by (LSB6 [YJL100W]) or (PIK1 [YNL267W]) or (STT4 [YLR305C]).
- ATP + Phosphatidylinositol 4-phosphate <=> ADP + Phosphatidylinositol-4,5-bisphosphate in the cytosol. ATP:1-phosphatidyl-1D-myo-inositol-4-phosphate 5-phosphotransferase (EC 2.7.1.68), encoded by MSS4 [YDR208W].
- H2O + Phosphatidylinositol-4,5-bisphosphate => Phosphate + H+ + Phosphatidylinositol 4-phosphate in the cytosol. Phosphatidyl-myo-inositol-4,5-bisphosphate 4-phosphohydrolase (EC 3.1.3.36), encoded by (INP51 [YIL002C]) or (INP52 [YNL106C]) or (INP53 [YOR109W]) or (INP54 [YOL065C]).
- H2O + Phosphatidylinositol-4,5-bisphosphate <=> Ins(1,4,5)P3 + 1,2-Diacyl-sn-glycerol in the cytosol. 1-Phosphatidyl-1D-myo-inositol-4,5-bisphosphate (EC 3.1.4.11), encoded by PLC1 [YPL268W].
- ATP + 1-Phosphatidyl-myo-inositol <=> ADP + 1-Phosphatidyl-1D-myo-inositol 3-phosphate in the cytosol. ATP:1-phosphatidyl-1D-myo-inositol 3-phosphotransferase (EC 2.7.1.137), encoded by (TOR1 [YJR066W]) or (TOR2 [YKL203C]) or (VPS34 [YLR240W]).
- ATP + 1-Phosphatidyl-1D-myo-inositol 3-phosphate <=> ADP + 1-Phosphatidyl-1D-myo-inositol 3,5-bisphosphate in the cytosol. ATP:1-phosphatidyl-1D-myo-inositol-3-phosphate 5-phosphotransferase (EC 2.7.1.150), encoded by FAB1 [YFR019W].

Subsystem: Inositol phosphate metabolism